Cardiolipin Biosynthesis CL(i-13:0/a-25:0/i-14:0/a-13:0) (SMP0056706, PW057624)

Organism: Homo sapiens
Category: Disease

Description:
Cardiolipin (CL) is an important component of the inner mitochondrial membrane where it constitutes about 20% of the total lipid composition. It is essential for the optimal function of numerous enzymes that are involved in mitochondrial energy metabolism. (Wikipedia) Cardiolipin biosynthesis occurs mainly in the mitochondria, but there also exists an alternative synthesis route for CDP-diacylglycerol that takes place in the endoplasmic reticulum. This second route may supplement this pathway. All membrane-localized enzymes are coloured dark green in the image. First, dihydroxyacetone phosphate (or glycerone phosphate) from glycolysis is used by the cytosolic enzyme glycerol-3-phosphate dehydrogenase [NAD(+)] to synthesize sn-glycerol 3-phosphate. Second, the mitochondrial outer membrane enzyme glycerol-3-phosphate acyltransferase esterifies an acyl-group to the sn-1 position of sn-glycerol 3-phosphate to form 1-acyl-sn-glycerol 3-phosphate (lysophosphatidic acid or LPA). Third, the enzyme 1-acyl-sn-glycerol-3-phosphate acyltransferase converts LPA into phosphatidic acid (PA or 1,2-diacyl-sn-glycerol 3-phosphate) by esterifying an acyl-group to the sn-2 position of the glycerol backbone. PA is then transferred to the inner mitochondrial membrane to continue cardiolipin synthesis. Fourth, magnesium-dependent phosphatidate cytidylyltransferase catalyzes the conversion of PA into CDP-diacylglycerol. Fifth, CDP-diacylglycerol--glycerol-3-phosphate 3-phosphatidyltransferase synthesizes phosphatidylglycerophosphate (PGP). Sixth, phosphatidylglycerophosphatase and protein-tyrosine phosphatase dephosphorylates PGP to form phosphatidylglycerol (PG). Last, cardiolipin synthase catalyzes the synthesis of cardiolipin by transferring a phosphatidyl group from a second CDP-diacylglycerol to PG. It requires a divalent metal cation cofactor. Newly synthesized cardiolipins undergo remodeling, a process carried out by the enzyme tafazzin. A mutated tafazzin gene disrupts this post-synthetic remodeling and causes Barth syndrome (BTHS), an X-linked human disease (PMID: 16973164). BTHS patients seem to lack acyl specificity and consequently, many potential cardiolipin species can exist (PMID: 16226238).

Proteins:
Phosphatidate cytidylyltransferase 2 (CDS2, O95674); Cardiolipin synthase (CRLS1, Q9UJA2); CDP-diacylglycerol--glycerol-3-phosphate 3-phosphatidyltransferase, mitochondrial (PGS1, Q32NB8); Glycerol-3-phosphate acyltransferase 1, mitochondrial (GPAM, Q9HCL2); Glycerol-3-phosphate dehydrogenase [NAD(+)], cytoplasmic (GPD1, P21695); Phosphatidylglycerophosphatase and protein-tyrosine phosphatase 1 (PTPMT1, Q8WUK0); 1-acyl-sn-glycerol-3-phosphate acyltransferase epsilon (AGPAT5, Q9NUQ2)

Metabolites:
Anteisopentacosanoyl-CoA; CDP-DG(i-13:0/a-25:0); CDP-DG(i-14:0/a-13:0); CL(i-13:0/a-25:0/i-14:0/a-13:0); Coenzyme A; Cytidine monophosphate; Cytidine triphosphate; Dihydroxyacetone phosphate; Glycerol 3-phosphate; Hydrogen Ion; Isotridecanoyl-CoA; LPA(i-13:0/0:0); NAD; NADH; PA(i-13:0/a-25:0); PG(i-13:0/a-25:0); PGP(i-13:0/a-25:0); Phosphate; Pyrophosphate; Water

Reactions and transport:
1. NADH + Dihydroxyacetone phosphate + Hydrogen Ion => NAD + Glycerol 3-phosphate; catalyst: Glycerol-3-phosphate dehydrogenase [NAD(+)], cytoplasmic (GPD1)
2. Isotridecanoyl-CoA + Glycerol 3-phosphate => Coenzyme A + LPA(i-13:0/0:0); catalyst: Glycerol-3-phosphate acyltransferase 1, mitochondrial (GPAM)
3. LPA(i-13:0/0:0) + Anteisopentacosanoyl-CoA => Coenzyme A + PA(i-13:0/a-25:0); catalyst: 1-acyl-sn-glycerol-3-phosphate acyltransferase epsilon (AGPAT5)
4. Cytidine triphosphate + PA(i-13:0/a-25:0) => CDP-DG(i-13:0/a-25:0) + Pyrophosphate; catalyst: Phosphatidate cytidylyltransferase 2 (CDS2); EC 2.7.7.41
5. CDP-DG(i-13:0/a-25:0) + Glycerol 3-phosphate => Cytidine monophosphate + PGP(i-13:0/a-25:0); catalyst: CDP-diacylglycerol--glycerol-3-phosphate 3-phosphatidyltransferase, mitochondrial (PGS1); EC 2.7.8.5
6. Water + PGP(i-13:0/a-25:0) => PG(i-13:0/a-25:0) + Phosphate; catalyst: Phosphatidylglycerophosphatase and protein-tyrosine phosphatase 1 (PTPMT1)
7. CDP-DG(i-14:0/a-13:0) + PG(i-13:0/a-25:0) => Cytidine monophosphate + CL(i-13:0/a-25:0/i-14:0/a-13:0); catalyst: Cardiolipin synthase (CRLS1)

Linked pathways:
Glycolysis via Dihydroxyacetone phosphate

References:
PMID 16678169, PMID 21173190, PMID 22409430, PMID 18238778, PMID 16460752, PMID 24549054, PMID 7772607, PMID 14702039, PMID 17974005